Carbon metabolism - Hymenobacter sp. DG25B
KEGG pathway hyd01200
Organism: Hymenobacter sp. DG25B (Prokaryotes > Bacteria > Bacteroidota > Hymenobacter)
The steps and any description are KEGG's general ones. This genome's genes are matched to them by orthology.
Class: Pathway map

Carbon metabolism is the most basic aspect of life. This map presents an overall view of central carbon metabolism, where the number of carbons is shown for each compound denoted by a circle, excluding a cofactor (CoA, CoM, THF, or THMPT) that is replaced by an asterisk. The map contains carbon utilization pathways of glycolysis (map00010), pentose phosphate pathway (map00030), and citrate cycle (map00020), and six known carbon fixation pathways (map00710 and map00720) as well as some pathways of methane metabolism (map00680). The six carbon fixation pathways are: (1) reductive pentose phosphate cycle (Calvin cycle) in plants and cyanobacteria that perform oxygenic photosynthesis, (2) reductive citrate cycle in photosynthetic green sulfur bacteria and some chemolithoautotrophs, (3) 3-hydroxypropionate bi-cycle in photosynthetic green nonsulfur bacteria, two variants of 4-hydroxybutyrate pathways in Crenarchaeota called (4) hydroxypropionate-hydroxybutyrate cycle and (5) dicarboxylate-hydroxybutyrate cycle, and (6) reductive acetyl-CoA pathway in methanogenic bacteria.

## Glycolysis (Embden-Meyerhof pathway), glucose => pyruvate (module M00001, complete in this genome)
1) alpha-D-Glucose => alpha-D-Glucose 6-phosphate. ATP + alpha-D-Glucose <=> ADP + alpha-D-Glucose 6-phosphate (R01786, EC 2.7.1.2). Catalysed by glucokinase: PK28_17700.
2) alpha-D-Glucose 6-phosphate <=> D-Fructose 6-phosphate (R13199, EC 5.3.1.9). Catalysed by glucose/mannose-6-phosphate isomerase: PK28_03310.
3) D-Fructose 6-phosphate => D-Fructose 1,6-bisphosphate. ATP + D-Fructose 6-phosphate <=> ADP + D-Fructose 1,6-bisphosphate (R00756, EC 2.7.1.11). Catalysed by 6-phosphofructokinase 1: PK28_11640; 6-phosphofructokinase 2: PK28_04755.
4) D-Fructose 1,6-bisphosphate <=> Glycerone phosphate + D-Glyceraldehyde 3-phosphate (R01068, EC 4.1.2.13). Catalysed by fructose-bisphosphate aldolase, class II: PK28_05600; fructose-bisphosphate aldolase, class I: PK28_14605.
5) Glycerone phosphate <=> D-Glyceraldehyde 3-phosphate. D-Glyceraldehyde 3-phosphate <=> Glycerone phosphate (R01015, EC 5.3.1.1). Catalysed by triosephosphate isomerase (TIM): PK28_03995.
6) D-Glyceraldehyde 3-phosphate <=> 3-Phospho-D-glyceroyl phosphate. D-Glyceraldehyde 3-phosphate + Orthophosphate + NAD+ <=> 3-Phospho-D-glyceroyl phosphate + NADH + H+ (R01061, EC 1.2.1.12). Catalysed by glyceraldehyde 3-phosphate dehydrogenase (phosphorylating): PK28_11420.
7) 3-Phospho-D-glyceroyl phosphate <=> 3-Phospho-D-glycerate. ATP + 3-Phospho-D-glycerate <=> ADP + 3-Phospho-D-glyceroyl phosphate (R01512, EC 2.7.2.3). Catalysed by phosphoglycerate kinase: pgk (PK28_07395).
8) 3-Phospho-D-glycerate <=> 2-Phospho-D-glycerate. 2-Phospho-D-glycerate <=> 3-Phospho-D-glycerate (R01518, EC 5.4.2.12). Catalysed by 2,3-bisphosphoglycerate-independent phosphoglycerate mutase: PK28_01360.
9) 2-Phospho-D-glycerate <=> Phosphoenolpyruvate. 2-Phospho-D-glycerate <=> Phosphoenolpyruvate + H2O (R00658, EC 4.2.1.11). Catalysed by enolase 1/2/3: eno (PK28_15470).
10) Phosphoenolpyruvate => Pyruvate. ATP + Pyruvate <=> ADP + Phosphoenolpyruvate (R00200, EC 2.7.1.40). Catalysed by pyruvate kinase: PK28_05555.

## Citrate cycle (TCA cycle, Krebs cycle) (module M00009, complete in this genome)
1) Acetyl-CoA + Oxaloacetate <=> Citrate. Citrate + CoA <=> Acetyl-CoA + H2O + Oxaloacetate (R00351, EC 2.3.3.1). Catalysed by citrate synthase: gltA (PK28_09710).
2) Citrate => Isocitrate. Citrate <=> cis-Aconitate + H2O (R01325, EC 4.2.1.3). Catalysed by aconitate hydratase: PK28_07065. Then: Isocitrate <=> cis-Aconitate + H2O (R01900, EC 4.2.1.3). Catalysed by aconitate hydratase: PK28_07065. Alternatively: Citrate <=> Isocitrate (R01324, EC 4.2.1.3). Catalysed by aconitate hydratase: PK28_07065.
3) Isocitrate => 2-Oxoglutarate. Isocitrate + NADP+ <=> Oxalosuccinate + NADPH + H+ (R01899, EC 1.1.1.42). Catalysed by isocitrate dehydrogenase: PK28_04925. Then: Oxalosuccinate <=> 2-Oxoglutarate + CO2 (R00268, EC 1.1.1.42). Catalysed by isocitrate dehydrogenase: PK28_04925. Alternatively: Isocitrate + NADP+ <=> 2-Oxoglutarate + CO2 + NADPH + H+ (R00267, EC 1.1.1.42). Catalysed by isocitrate dehydrogenase: PK28_04925. Alternatively: Isocitrate + NAD+ <=> 2-Oxoglutarate + CO2 + NADH + H+ (R00709, EC 1.1.1.41). Catalysed by isocitrate dehydrogenase (NAD+): PK28_02240.
4) 2-Oxoglutarate + Enzyme N6-(lipoyl)lysine => [Dihydrolipoyllysine-residue succinyltransferase] S-succinyldihydrolipoyllysine. 2-Oxoglutarate + Thiamin diphosphate <=> 3-Carboxy-1-hydroxypropyl-ThPP + CO2 (R00621, EC 1.2.4.2). Catalysed by 2-oxoglutarate dehydrogenase E1 component: PK28_00365. Then: 3-Carboxy-1-hydroxypropyl-ThPP + Enzyme N6-(lipoyl)lysine <=> [Dihydrolipoyllysine-residue succinyltransferase] S-succinyldihydrolipoyllysine + Thiamin diphosphate (R03316, EC 1.2.4.2). Catalysed by 2-oxoglutarate dehydrogenase E1 component: PK28_00365. Alternatively: 2-Oxoglutarate + Enzyme N6-(lipoyl)lysine <=> [Dihydrolipoyllysine-residue succinyltransferase] S-succinyldihydrolipoyllysine + CO2 (R01700, EC 1.2.4.2). Catalysed by 2-oxoglutarate dehydrogenase E1 component: PK28_00365.
5) [Dihydrolipoyllysine-residue succinyltransferase] S-succinyldihydrolipoyllysine => Succinyl-CoA + Enzyme N6-(dihydrolipoyl)lysine. Succinyl-CoA + Enzyme N6-(dihydrolipoyl)lysine <=> CoA + [Dihydrolipoyllysine-residue succinyltransferase] S-succinyldihydrolipoyllysine (R02570, EC 2.3.1.61). Catalysed by 2-oxoglutarate dehydrogenase E2 component (dihydrolipoamide succinyltransferase): PK28_00360, PK28_09180.
6) Enzyme N6-(dihydrolipoyl)lysine => Enzyme N6-(lipoyl)lysine. Enzyme N6-(dihydrolipoyl)lysine + NAD+ <=> Enzyme N6-(lipoyl)lysine + NADH + H+ (R07618, EC 1.8.1.4). Catalysed by dihydrolipoyl dehydrogenase: PK28_00265.
7) Succinyl-CoA <=> Succinate. ATP + Succinate + CoA <=> ADP + Orthophosphate + Succinyl-CoA (R00405, EC 6.2.1.5). Catalysed by succinyl-CoA synthetase alpha subunit: PK28_05070; succinyl-CoA synthetase beta subunit: sucC (PK28_07290).
8) Succinate <=> Fumarate. Quinone + Succinate <=> Hydroquinone + Fumarate (R02164, EC 1.3.5.1). Catalysed by succinate dehydrogenase flavoprotein subunit: sdhA (PK28_06975); succinate dehydrogenase iron-sulfur subunit: PK28_06970; succinate dehydrogenase cytochrome b subunit: PK28_06980.
9) Fumarate <=> (S)-Malate. (S)-Malate <=> Fumarate + H2O (R01082, EC 4.2.1.2). Catalysed by fumarate hydratase, class II: fumC (PK28_01750).
10) (S)-Malate => Oxaloacetate. (S)-Malate + NAD+ <=> Oxaloacetate + NADH + H+ (R00342, EC 1.1.1.37). Catalysed by malate dehydrogenase: PK28_05915. Alternatively: (S)-Malate + Quinone <=> Oxaloacetate + Hydroquinone (R00361, EC 1.1.5.4). Catalysed by malate dehydrogenase (quinone): PK28_12325.

## Pentose phosphate pathway, non-oxidative phase, fructose-6P => ribose-5P (module M00007, complete in this genome)
1) D-Fructose 6-phosphate + D-Glyceraldehyde 3-phosphate <=> D-Erythrose 4-phosphate + D-Xylulose 5-phosphate (R01067, EC 2.2.1.1). Catalysed by transketolase: PK28_11575, PK28_11590, PK28_16805.
2) D-Erythrose 4-phosphate + D-Fructose 6-phosphate <=> Sedoheptulose 7-phosphate + D-Glyceraldehyde 3-phosphate. Sedoheptulose 7-phosphate + D-Glyceraldehyde 3-phosphate <=> D-Erythrose 4-phosphate + D-Fructose 6-phosphate (R08575, EC 2.2.1.2). Catalysed by transaldolase: PK28_08375, PK28_16800.
3) Sedoheptulose 7-phosphate + D-Glyceraldehyde 3-phosphate <=> D-Ribose 5-phosphate + D-Xylulose 5-phosphate (R01641, EC 2.2.1.1). Catalysed by transketolase: PK28_11575, PK28_11590, PK28_16805.
4) D-Xylulose 5-phosphate <=> D-Ribulose 5-phosphate. D-Ribulose 5-phosphate <=> D-Xylulose 5-phosphate (R01529, EC 5.1.3.1). Catalysed by ribulose-phosphate 3-epimerase: PK28_10090.
5) D-Ribulose 5-phosphate <=> D-Ribose 5-phosphate. D-Ribose 5-phosphate <=> D-Ribulose 5-phosphate (R01056, EC 5.3.1.6). Catalysed by ribose 5-phosphate isomerase B: PK28_01575.

## Glyoxylate cycle (module M00012, complete in this genome)
1) Acetyl-CoA + Oxaloacetate <=> Citrate. Reaction R00351 (gltA), as in step 1 of module M00009.
2) Citrate => cis-Aconitate. Reaction R01325 (PK28_07065), as in step 2 of module M00009.
3) cis-Aconitate => Isocitrate. Reaction R01900 (PK28_07065), as in step 2 of module M00009.
4) Isocitrate => Glyoxylate. Isocitrate <=> Succinate + Glyoxylate (R00479, EC 4.1.3.1). Catalysed by isocitrate/methylisocitrate lyase: PK28_13965.
5) Acetyl-CoA + Glyoxylate <=> (S)-Malate. (S)-Malate + CoA <=> Acetyl-CoA + H2O + Glyoxylate (R00472, EC 2.3.3.9). Catalysed by malate synthase: PK28_13970.
6) (S)-Malate <=> Oxaloacetate. Reaction R00342 (PK28_05915), as in step 10 of module M00009.

## Glycine cleavage system (module M00621, complete in this genome)
1) Glycine + Lipoylprotein <=> [Protein]-S8-aminomethyldihydrolipoyllysine + CO2 (R03425, EC 1.4.4.2). Catalysed by glycine cleavage system P protein (glycine dehydrogenase): PK28_00435.
2) [Protein]-S8-aminomethyldihydrolipoyllysine + Tetrahydrofolate <=> Dihydrolipoylprotein + 5,10-Methylenetetrahydrofolate + Ammonia (R04125, EC 2.1.2.10). Catalysed by glycine cleavage system T protein (aminomethyltransferase): PK28_14005.
3) Dihydrolipoylprotein => Lipoylprotein. Dihydrolipoylprotein + NAD+ <=> Lipoylprotein + NADH + H+ (R03815, EC 1.8.1.4). Catalysed by dihydrolipoyl dehydrogenase: PK28_00265.
4) From the substrate of step 2: Glycine + Tetrahydrofolate => Ammonia + 5,10-Methylenetetrahydrofolate. Glycine + Tetrahydrofolate + NAD+ <=> 5,10-Methylenetetrahydrofolate + Ammonia + CO2 + NADH + H+ (R01221, EC 1.4.1.27). Catalysed by glycine cleavage system P protein (glycine dehydrogenase): PK28_00435; dihydrolipoyl dehydrogenase: PK28_00265; glycine cleavage system T protein (aminomethyltransferase): PK28_14005; glycine cleavage system H protein: PK28_16260.

## Cysteine biosynthesis, serine => cysteine (module M00021, complete in this genome)
1) L-Serine => O-Acetyl-L-serine. L-Serine + Acetyl-CoA <=> O-Acetyl-L-serine + CoA (R00586, EC 2.3.1.30). Catalysed by serine O-acetyltransferase: PK28_05705.
2) O-Acetyl-L-serine + Hydrogen sulfide => L-Cysteine. O-Acetyl-L-serine + Hydrogen sulfide <=> L-Cysteine + Acetate (R00897, EC 2.5.1.47). Catalysed by cysteine synthase: PK28_05710.

## Phosphate acetyltransferase-acetate kinase pathway, acetyl-CoA => acetate (module M00579, complete in this genome)
1) Acetyl-CoA <=> Acetyl phosphate. Acetyl-CoA + Orthophosphate <=> CoA + Acetyl phosphate (R00230, EC 2.3.1.8). Catalysed by phosphate acetyltransferase: PK28_06555.
2) Acetyl phosphate <=> Acetate. ATP + Acetate <=> ADP + Acetyl phosphate (R00315, EC 2.7.2.1). Catalysed by acetate kinase: PK28_06540.

## Reductive pentose phosphate cycle (Calvin cycle) (module M00165, partly present)
1) CO2 + D-Ribulose 1,5-bisphosphate => 3-Phospho-D-glycerate. Reaction R00024. No gene is listed for this step.
2) 3-Phospho-D-glycerate <=> 3-Phospho-D-glyceroyl phosphate. Reaction R01512 (pgk), as in step 7 of module M00001.
3) 3-Phospho-D-glyceroyl phosphate <=> D-Glyceraldehyde 3-phosphate. Reaction R01061 (PK28_11420), as in step 6 of module M00001.
4) D-Glyceraldehyde 3-phosphate <=> Glycerone phosphate. Reaction R01015 (PK28_03995), as in step 5 of module M00001.
5) D-Glyceraldehyde 3-phosphate + Glycerone phosphate <=> D-Fructose 1,6-bisphosphate. Reaction R01068 (PK28_05600, PK28_14605), as in step 4 of module M00001.
6) D-Fructose 1,6-bisphosphate => D-Fructose 6-phosphate. D-Fructose 1,6-bisphosphate + H2O <=> D-Fructose 6-phosphate + Orthophosphate (R00762, EC 3.1.3.11). Catalysed by fructose-1,6-bisphosphatase I: PK28_09020.
7) D-Fructose 6-phosphate + D-Glyceraldehyde 3-phosphate <=> D-Erythrose 4-phosphate + D-Xylulose 5-phosphate. Reaction R01067 (PK28_11575, PK28_11590, PK28_16805), as in step 1 of module M00007.
8) D-Erythrose 4-phosphate + Glycerone phosphate => Sedoheptulose 1,7-bisphosphate. Sedoheptulose 1,7-bisphosphate <=> Glycerone phosphate + D-Erythrose 4-phosphate (R01829, EC 4.1.2.13). Catalysed by fructose-bisphosphate aldolase, class II: PK28_05600; fructose-bisphosphate aldolase, class I: PK28_14605.
9) From the product of step 7: D-Erythrose 4-phosphate + D-Fructose 6-phosphate <=> Sedoheptulose 7-phosphate + D-Glyceraldehyde 3-phosphate. Reaction R08575 (PK28_08375, PK28_16800), as in step 2 of module M00007.
10) From the product of step 8: Sedoheptulose 1,7-bisphosphate => Sedoheptulose 7-phosphate. Reaction R01845. No gene is listed for this step.
11) Sedoheptulose 7-phosphate + D-Glyceraldehyde 3-phosphate <=> D-Ribose 5-phosphate + D-Xylulose 5-phosphate. Reaction R01641 (PK28_11575, PK28_11590, PK28_16805), as in step 3 of module M00007.
12) D-Ribose 5-phosphate <=> D-Ribulose 5-phosphate. Reaction R01056 (PK28_01575), as in step 5 of module M00007.
13) From the product of step 11: D-Xylulose 5-phosphate <=> D-Ribulose 5-phosphate. Reaction R01529 (PK28_10090), as in step 4 of module M00007.
14) D-Ribulose 5-phosphate => D-Ribulose 1,5-bisphosphate. Reaction R01523. No gene is listed for this step.

## Propanoyl-CoA metabolism, propanoyl-CoA => succinyl-CoA (module M00741, partly present)
1) Propanoyl-CoA => (S)-Methylmalonyl-CoA. ATP + Propanoyl-CoA + HCO3- <=> ADP + Orthophosphate + (S)-Methylmalonyl-CoA (R01859, EC 6.4.1.3). Catalysed by propionyl-CoA carboxylase beta subunit: PK28_06090.
2) (S)-Methylmalonyl-CoA => (R)-Methylmalonyl-CoA. (R)-Methylmalonyl-CoA <=> (S)-Methylmalonyl-CoA (R02765, EC 5.1.99.1). Catalysed by methylmalonyl-CoA/ethylmalonyl-CoA epimerase: PK28_12070.
3) (R)-Methylmalonyl-CoA <=> Succinyl-CoA (R00833, EC 5.4.99.2). Catalysed by methylmalonyl-CoA mutase: PK28_14170, PK28_14175.

## Serine biosynthesis, glycerate-3P => serine (module M00020, partly present)
1) 3-Phospho-D-glycerate => 3-Phosphonooxypyruvate. 3-Phospho-D-glycerate + NAD+ <=> 3-Phosphonooxypyruvate + NADH + H+ (R01513, EC 1.1.1.95). Catalysed by D-3-phosphoglycerate dehydrogenase / 2-oxoglutarate reductase: PK28_11255, PK28_13525.
2) 3-Phosphonooxypyruvate => O-Phospho-L-serine. O-Phospho-L-serine + 2-Oxoglutarate <=> 3-Phosphonooxypyruvate + L-Glutamate (R04173, EC 2.6.1.52). Catalysed by phosphoserine aminotransferase: PK28_09090.
3) O-Phospho-L-serine => L-Serine. Reaction R00582. No gene is listed for this step.

## Further reactions
- Acetyl-CoA => Malonyl-CoA. ATP + Acetyl-CoA + HCO3- <=> ADP + Orthophosphate + Malonyl-CoA (R00742, EC 6.4.1.2). Catalysed by acetyl-CoA carboxylase, biotin carboxylase subunit: PK28_09975, PK28_11310; acetyl-CoA carboxylase carboxyl transferase subunit alpha: PK28_10890; acetyl-CoA carboxylase biotin carboxyl carrier protein: PK28_11305.
- Crotonoyl-CoA <=> (S)-3-Hydroxybutanoyl-CoA. (S)-3-Hydroxybutanoyl-CoA <=> Crotonoyl-CoA + H2O (R03026, EC 4.2.1.150). Catalysed by short-chain-enoyl-CoA hydratase: PK28_16185.
- (S)-3-Hydroxybutanoyl-CoA <=> Acetoacetyl-CoA. (S)-3-Hydroxybutanoyl-CoA + NAD+ <=> Acetoacetyl-CoA + NADH + H+ (R01975, EC 1.1.1.35). Catalysed by 3-hydroxyacyl-CoA dehydrogenase: PK28_03835.
- Acetoacetyl-CoA <=> Acetyl-CoA. 2 Acetyl-CoA <=> CoA + Acetoacetyl-CoA (R00238, EC 2.3.1.9). Catalysed by acetyl-CoA C-acetyltransferase: PK28_08655.
- Pyruvate => Phosphoenolpyruvate. ATP + Pyruvate + H2O <=> AMP + Phosphoenolpyruvate + Orthophosphate (R00199, EC 2.7.9.2). Catalysed by pyruvate, water dikinase: PK28_06340.
- (2S)-Ethylmalonyl-CoA <=> (2R)-Ethylmalonyl-CoA (R09979, EC 5.1.99.1). Catalysed by methylmalonyl-CoA/ethylmalonyl-CoA epimerase: PK28_12070.
- Pyruvate => Oxaloacetate. ATP + Pyruvate + HCO3- <=> ADP + Orthophosphate + Oxaloacetate (R00344, EC 6.4.1.1). Catalysed by pyruvate carboxylase: PK28_08200.
- Hydrogen peroxide => Oxygen. 2 Hydrogen peroxide <=> Oxygen + 2 H2O (R00009, EC 1.11.1.6). Catalysed by catalase: PK28_05670.
- Glycine => L-Serine. 5,10-Methylenetetrahydrofolate + Glycine + H2O <=> Tetrahydrofolate + L-Serine (R00945, EC 2.1.2.1). Catalysed by glycine hydroxymethyltransferase: glyA (PK28_01590).
- Acetate => Acetyl-CoA. ATP + Acetate + CoA <=> AMP + Diphosphate + Acetyl-CoA (R00235, EC 6.2.1.1). Catalysed by acetyl-CoA synthetase: PK28_09335.
- 10-Formyltetrahydrofolate => 5,10-Methenyltetrahydrofolate. 5,10-Methenyltetrahydrofolate + H2O <=> 10-Formyltetrahydrofolate + H+ (R01655, EC 3.5.4.9). Catalysed by methylenetetrahydrofolate dehydrogenase (NADP+) / methenyltetrahydrofolate cyclohydrolase: PK28_09685.
- 5,10-Methenyltetrahydrofolate => 5,10-Methylenetetrahydrofolate. 5,10-Methylenetetrahydrofolate + NADP+ <=> 5,10-Methenyltetrahydrofolate + NADPH (R01220, EC 1.5.1.5). Catalysed by methylenetetrahydrofolate dehydrogenase (NADP+) / methenyltetrahydrofolate cyclohydrolase: PK28_09685.
- 5,10-Methylenetetrahydrofolate => 5-Methyltetrahydrofolate. 5-Methyltetrahydrofolate + NAD+ <=> 5,10-Methylenetetrahydrofolate + NADH + H+ (R07168, EC 1.5.1.54). Catalysed by methylenetetrahydrofolate reductase (NADH): PK28_00880.
- 2-Dehydro-3-deoxy-6-phospho-D-gluconate <=> D-Glyceraldehyde 3-phosphate + Pyruvate (R05605, EC 4.1.2.14). Catalysed by 2-dehydro-3-deoxyphosphogluconate aldolase / (4S)-4-hydroxy-2-oxoglutarate aldolase: PK28_04665, PK28_17960.
- Oxaloacetate => Phosphoenolpyruvate. ATP + Oxaloacetate <=> ADP + Phosphoenolpyruvate + CO2 (R00341, EC 4.1.1.49). Catalysed by phosphoenolpyruvate carboxykinase (ATP): PK28_10840.
- (S)-Malate <=> Pyruvate + CO2. (S)-Malate + NADP+ <=> Pyruvate + CO2 + NADPH + H+ (R00216, EC 1.1.1.40). Catalysed by malate dehydrogenase (oxaloacetate-decarboxylating)(NADP+): PK28_16245.
- D-Ribose 5-phosphate <=> 5-Phospho-alpha-D-ribose 1-diphosphate. ATP + D-Ribose 5-phosphate <=> AMP + 5-Phospho-alpha-D-ribose 1-diphosphate (R01049, EC 2.7.6.1). Catalysed by ribose-phosphate pyrophosphokinase: PK28_05460, PK28_11785.
- 2-Oxoglutarate <=> L-Glutamate. L-Glutamate + NADP+ + H2O <=> 2-Oxoglutarate + Ammonia + NADPH + H+ (R00248, EC 1.4.1.3). Catalysed by glutamate dehydrogenase (NAD(P)+): PK28_02460, PK28_03850.
- (Z)-But-2-ene-1,2,3-tricarboxylate <=> (2S,3R)-3-Hydroxybutane-1,2,3-tricarboxylate. (2S,3R)-3-Hydroxybutane-1,2,3-tricarboxylate <=> (Z)-But-2-ene-1,2,3-tricarboxylate + H2O (R04425, EC 4.2.1.99). Catalysed by aconitate hydratase A / 2-methylisocitrate dehydratase: PK28_07065.
- Pyruvate => Acetyl-CoA. Pyruvate + CoA + NAD+ <=> Acetyl-CoA + CO2 + NADH + H+ (R00209, EC 1.2.1.104). Catalysed by pyruvate dehydrogenase E1 component subunit alpha: PK28_01945; pyruvate dehydrogenase E1 component subunit beta: PK28_08535; dihydrolipoyl dehydrogenase: PK28_00265; pyruvate dehydrogenase E2 component (dihydrolipoyllysine-residue acetyltransferase): PK28_12835.
- (S)-3-Hydroxybutanoyl-CoA <=> Acetoacetyl-CoA. (S)-3-Hydroxybutanoyl-CoA + NADP+ <=> Acetoacetyl-CoA + NADPH + H+ (R01976, EC 1.1.1.157). Catalysed by 3-hydroxybutyryl-CoA dehydrogenase: PK28_00510, PK28_02060, PK28_09765.
- 2-Oxoglutarate => Succinyl-CoA. 2-Oxoglutarate + CoA + NAD+ <=> Succinyl-CoA + CO2 + NADH + H+ (R08549, EC 1.2.1.105). Catalysed by 2-oxoglutarate dehydrogenase E1 component: PK28_00365; dihydrolipoyl dehydrogenase: PK28_00265; 2-oxoglutarate dehydrogenase E2 component (dihydrolipoamide succinyltransferase): PK28_00360, PK28_09180.
- alpha-D-Glucose 6-phosphate <=> beta-D-Fructose 6-phosphate (R02740, EC 5.3.1.9). Catalysed by glucose/mannose-6-phosphate isomerase: PK28_03310.
- L-Serine => Ammonia + Pyruvate. L-Serine <=> Pyruvate + Ammonia (R00220, EC 4.3.1.17). Catalysed by L-serine dehydratase: PK28_03455, PK28_10370.
- Links beta-D-Glucose and D-Glucono-1,5-lactone. beta-D-Glucose + NAD+ <=> D-Glucono-1,5-lactone + NADH + H+ (R01520, EC 1.1.1.47). Catalysed by glucose 1-dehydrogenase: PK28_07645.
- Links beta-D-Glucose and D-Glucono-1,5-lactone. beta-D-Glucose + NADP+ <=> D-Glucono-1,5-lactone + NADPH + H+ (R01521, EC 1.1.1.47). Catalysed by glucose 1-dehydrogenase: PK28_07645.

## Modules complete in this genome
- Cysteine biosynthesis, serine => cysteine (M00021)
- Citrate cycle, first carbon oxidation, oxaloacetate => 2-oxoglutarate (M00010)
- Citrate cycle, second carbon oxidation, 2-oxoglutarate => oxaloacetate (M00011)
- Glyoxylate cycle (M00012)
- Glycolysis, core module involving three-carbon compounds (M00002)
- PRPP biosynthesis, ribose-5P => PRPP (M00005)
- Glycolysis (Embden-Meyerhof pathway), glucose => pyruvate (M00001)
- Pentose phosphate pathway, non-oxidative phase, fructose-6P => ribose-5P (M00007)
- Citrate cycle (TCA cycle, Krebs cycle) (M00009)
- Glycine cleavage system (M00621)
- Phosphate acetyltransferase-acetate kinase pathway, acetyl-CoA => acetate (M00579)
- Pyruvate oxidation, pyruvate => acetyl-CoA (M00307)
